Metabolite Repair in an organism or community that the file does not name
Subsystem of SRR9219891.asm1 (Gibbons-Lab/2021_microbiome_course_data), a genome-scale metabolic model of an organism or community that the file does not name. It holds 8 reactions and 2 genes.
The model file names no subsystems; reactions are grouped by the subsystem or pathway that their identifiers have in BiGG, VMH, KEGG or MetaCyc, so a group may be only a fragment of its pathway.

1. NADH hydratase
   H2O + Nicotinamide adenine dinucleotide - reduced -> (R)-NADHX  (cytosol)
   Genes: k141_111_281 (can also be spontaneous)

2. NADHX epimerase
   Adenosine 5'-(3-{5-[(2S)-5-carbamoyl-2-hydroxy-3,4-dihydropyridin-1-yl]-5-deoxy-?-D-ribofuranosyl} dihydrogen diphosphate) <-> (R)-NADHX  (cytosol)
   Genes: k141_86_87

3. NADH hydratase
   H2O + Nicotinamide adenine dinucleotide - reduced -> Adenosine 5'-(3-{5-[(2S)-5-carbamoyl-2-hydroxy-3,4-dihydropyridin-1-yl]-5-deoxy-?-D-ribofuranosyl} dihydrogen diphosphate)  (cytosol)
   Genes: k141_111_281 (can also be spontaneous)

4. NADHX dehydratase
   ADP + Adenosine 5'-(3-{5-[(2S)-5-carbamoyl-2-hydroxy-3,4-dihydropyridin-1-yl]-5-deoxy-?-D-ribofuranosyl} dihydrogen diphosphate) -> AMP + H+ + Nicotinamide adenine dinucleotide - reduced + Phosphate  (cytosol)
   Genes: k141_86_87

5. NADPH hydratase
   H2O + Nicotinamide adenine dinucleotide phosphate - reduced -> (R)-NADPHX  (cytosol)
   Genes: k141_111_281 (can also be spontaneous)

6. NADPHX epimerase
   (R)-NADPHX <-> (S)-NADPHX  (cytosol)
   Genes: k141_86_87

7. NADPHX dehydratase
   ADP + (S)-NADPHX -> AMP + H+ + Nicotinamide adenine dinucleotide phosphate - reduced + Phosphate  (cytosol)
   Genes: k141_86_87

8. NADPH hydratase
   H2O + Nicotinamide adenine dinucleotide phosphate - reduced -> (S)-NADPHX  (cytosol)
   Genes: k141_111_281 (can also be spontaneous)

Genes: k141_111_281, k141_86_87